One subsystem of EMBL GEMs Eubacterium plexicaudatum ASF492, a genome-scale metabolic model of Eubacterium plexicaudatum ASF492: 4 reactions.
The model file names no subsystems; reactions are grouped by the subsystem or pathway that their identifiers have in BiGG, VMH, KEGG or MetaCyc, so a group may be only a fragment of its pathway.

reaction | equation | compartment | EC | gene rule | PMID
Galactosyltransferase LPS O antigen biosynthesis | Undecaprenyl phosphate + UDPgalactose => UMP + Undecaprenyl-diphosphate-galactose | cytosol | - | - | -
Rhamnosyl transferase LPS O antigen biosynthesis | DTDP-L-rhamnose + Undecaprenyl-diphosphate-galactose => DTDP + H+ + Undecaprenyl-diphosphate-galactose-rhamnose | cytosol | - | - | -
Mannosyl transferase LPS O antigen biosynthesis | GDP-D-mannose + Undecaprenyl-diphosphate-galactose-rhamnose => GDP + H+ + Undecaprenyl-diphosphate-galactose-rhamnose-mannose | cytosol | - | - | -
Abequosyl transferase LPS O antigen biosynthesis | Undecaprenyl-diphosphate-galactose-rhamnose-mannose + CDP-abequose => CDP + H+ + Undecaprenyl diphosphate galactose-rhamnose-mannose-abequose | cytosol | - | - | -

Subsystem: Lipopolysaccharide Biosynthesis / Recycling